A KEGG organism pathway
Organism: Vibrio sp. D3 (Prokaryotes > Bacteria > other Gammaproteobacteria > Vibrio)
The steps and any description are KEGG's general ones. This genome's genes are matched to them by orthology.
Only part of this genome's gene assignments is listed here.

Genes:
- petA (ACHFJ9_10110): ubiquinol-cytochrome c reductase iron-sulfur subunit [K00411; EC 7.1.1.8]
- speF (ACHFJ9_05610): ornithine decarboxylase [K01581; EC 4.1.1.17]

This pathway is Efferocytosis - Vibrio sp. D3.
KEGG pathway vii04148
Class: Cellular Processes > Transport and catabolism
